Protein export - Salmonella enterica subsp. enterica serovar Paratyphi A AKU12601
KEGG pathway sek03060
Organism: Salmonella enterica subsp. enterica serovar Paratyphi A AKU12601 (Prokaryotes > Bacteria > Enterobacteria > Salmonella)
Derived from the reference map by orthology, which does not show that the pathway is active here.
Class: Genetic Information Processing > Folding, sorting and degradation

The protein export is the active transport of proteins from the cytoplasm to the exterior of the cell, or to the periplasmic compartment in Gram-negative bacteria. The sec dependent pathway is the general protein export system that transports newly synthesized proteins into or across the cell membrane. The translocation channel is formed from a conserved trimeric membrane protein complex, called the Sec61/SecY complex. The twin-arginine translocation (Tat) pathway is another protein transport system that transports folded proteins in bacteria, archaea, and chloroplasts. Many Tat systems comprise three functionally different membrane proteins, TatA, TatB, and TatC, but TatA and TatE seem to have overlapping functions, with TatA having by far the more important role.

## Genes
SSPA3065: preprotein translocase subunit [K03076]
SSPA3700: preprotein translocase SecE subunit [K03073]
SSPA2948: protein-export membrane protein [K03075]
SSPA2159: protein-export membrane protein SecD [K03072]
SSPA2158: protein-export membrane protein SecF [K03074]
SSPA2160: putative membrane protein [K03210]
SSPA3441: putative membrane protein [K03217]
SSPA0134: preprotein translocase SecA subunit [K03070; EC 7.4.2.8]
SSPA3316: protein-export protein SecB [K03071]
SSPA0133: conserved hypothetical protein [K13301]
SSPA2361: signal recognition particle protein [K03106; EC 3.6.5.4]
SSPA3193: cell division protein [K03110]
SSPA3552: sec-independent protein translocase protein [K03116]
SSPA3553: sec-independent protein translocase protein [K03117]
SSPA3554: sec-independent protein translocase protein [K03118]
SSPA1954: sec-independent protein translocase protein TatE [K03425]
SSPA0268: signal peptidase I [K03100; EC 3.4.21.89]
SSPA0044: lipoprotein signal peptidase [K03101; EC 3.4.23.36]
